AGORA2 Klebsiella pneumoniae subsp pneumoniae 1084: NAD metabolism
Organism: Klebsiella pneumoniae subsp pneumoniae 1084
19 reactions and 29 genes.
Reactions are grouped by the subsystem they have in other AGORA2 strains.

1. L-aspartate oxidase (ASPO1), EC 1.4.3.16
   L-aspartate + H2O + O2 -> Hydrogen peroxide + Ammonium + Oxaloacetate  (cytoplasm)
   Genes: WP_004180927.1 or A79E_RS06180

2. L-aspartate oxidase (ASPO5), EC 1.4.3.16
   L-aspartate + Fumarate -> H+ + Iminoaspartate + Succinate  (cytoplasm)

3. quinolinate synthase (QULNS), EC 4.1.99.-
   Dihydroxyacetone phosphate + Iminoaspartate -> 2 H2O + phosphate + quinolinate(2-)  (cytoplasm)
   Genes: WP_002895074.1 or A79E_RS17920

4. Nicotinate-Nucleotide Diphosphorylase (Carboxylating) (NNDPR), EC 2.4.2.19
   2 H+ + 5-Phospho-alpha-D-ribose 1-diphosphate + quinolinate(2-) -> CO2 + Nicotinate D-ribonucleotide + Diphosphate  (cytoplasm)
   Genes: A79E_RS21490 or WP_002889733.1

5. Nicotinate-Nucleotide Adenylyltransferase (NNATr), EC 2.7.7.1, 2.7.7.18
   ATP + H+ + Nicotinate D-ribonucleotide -> Deamino-NAD+ + Diphosphate  (cytoplasm)
   Genes: A79E_RS18355 or A79E_RS18355

6. NAD synthase (nh3) (NADS1), EC 6.3.1.5, 6.3.5.1
   ATP + Deamino-NAD+ + Ammonium -> AMP + H+ + NAD+ + Diphosphate  (cytoplasm)
   Genes: A79E_RS15185 or WP_014907104.1

7. NAD Synthase (Glutamine-Hydrolysing) (NADS2), EC 6.3.5.1
   ATP + Deamino-NAD+ + L-glutamine + H2O -> AMP + L-glutamate + H+ + NAD+ + Diphosphate  (cytoplasm)
   Genes: WP_014907104.1

8. Nicotinate-nucleotide dimethylbenzimidazole phosphoribosyltransferase (NNDMBRT), EC 2.4.2.21
   5,6-Dimethylbenzimidazole + Nicotinate D-ribonucleotide -> N1-(5-Phospho-alpha-D-ribosyl)-5,6-dimethylbenzimidazole + H+ + Nicotinate  (cytoplasm)
   Genes: A79E_RS08435 or WP_014907248.1 or A79E_RS04770 or WP_014907001.1

9. NAPRTase (NAPRT), EC 2.4.2.11
   H+ + Nicotinate + 5-Phospho-alpha-D-ribose 1-diphosphate -> Nicotinate D-ribonucleotide + Diphosphate  (cytoplasm)
   Genes: WP_002898217.1 or A79E_RS16850

10. Nicotinate D-Ribonucleotide Phosphohydrolase (NT5C), EC 3.1.3.-, 3.1.3.5
   H2O + Nicotinate D-ribonucleotide -> Nicotinate D-ribonucleoside + phosphate  (cytoplasm)
   Genes: A79E_RS25495 or A79E_RS19625

11. nucleotide phosphatase (NP1_r), EC 2.4.2.1
   H+ + Nicotinate + alpha-D-Ribose 1-phosphate <-> Nicotinate D-ribonucleoside + phosphate  (cytoplasm)
   Genes: A79E_RS22115 or WP_002887789.1

12. L-aspartate oxidase (ASPO6), EC 1.4.3.16
   L-aspartate + O2 -> Hydrogen peroxide + H+ + Iminoaspartate  (cytoplasm)
   Genes: WP_004180927.1 or A79E_RS06180

13. NAD Kinase (NADK), EC 2.7.1.23
   ATP + NAD+ -> ADP + H+ + NADP+  (cytoplasm)
   Genes: A79E_RS05980

14. NAD kinase (dTTP) (NADK2), EC 2.7.1.23
   dTTP + NAD+ -> dTDP + H+ + NADP+  (cytoplasm)
   Genes: A79E_RS05980

15. nicotinamide-nucleotide adenylyltransferase (NMNAT), EC 2.7.7.1, 2.7.7.18
   ATP + H+ + NMN -> NAD+ + Diphosphate  (cytoplasm)
   Genes: A79E_RS22090 or A79E_RS18355

16. NMN phosphatase (NMNPH), EC 3.1.3.2
   ADP + H+ + NMN -> ATP + N-Ribosylnicotinamide  (cytoplasm)
   Genes: A79E_RS22090 or A79E_RS21930

17. Purine-Nucleoside Phosphorylase (PNP), EC 2.4.2.-, 2.4.2.1
   phosphate + N-Ribosylnicotinamide <-> H+ + Nicotinamide + alpha-D-Ribose 1-phosphate  (cytoplasm)
   Genes: A79E_RS22115 or WP_002887789.1

18. nicotinamidase (NNAM), EC 3.5.1.19
   H2O + Nicotinamide -> Nicotinate + Ammonium  (cytoplasm)
   Genes: A79E_RS15325 or WP_002898927.1

19. NAD(P) transhydrogenase (B-specific) (THD1), EC 1.6.1.1
   NAD+ + NADPH <-> NADH + NADP+  (cytoplasm)
   Genes: A79E_RS25420 or WP_002883016.1 or A79E_RS13925 or WP_002903386.1 or A79E_RS13920